bin38.mdl (vicru93/Community-scale-metabolic-modelling-in-AD), a genome-scale metabolic model of an organism or community that the file does not name: subsystems with one or two reactions
The model file names no subsystems; reactions are grouped by the subsystem or pathway that their identifiers have in BiGG, VMH, KEGG or MetaCyc, so a group may be only a fragment of its pathway.

Amino Acid Metabolism
1. aminopeptidase, EC 3.4.13.18
   H2O + gly-asp-L <=> Glycine + L-Aspartate  (cytosol)
   Genes: (bin38_IDBA_re-assembly_contigs.fa_assembly.RAST.CDS.169_mRNA and bin38_IDBA_re-assembly_contigs.fa_assembly.RAST.CDS.169) or (bin38_IDBA_re-assembly_contigs.fa_assembly.RAST.CDS.1937_mRNA and bin38_IDBA_re-assembly_contigs.fa_assembly.RAST.CDS.1937)
2. methionyl aminopeptidase
   H2O + gly-glu-L <=> L-Glutamate + Glycine  (cytosol)
   Genes: (bin38_IDBA_re-assembly_contigs.fa_assembly.RAST.CDS.169_mRNA and bin38_IDBA_re-assembly_contigs.fa_assembly.RAST.CDS.169) or (bin38_IDBA_re-assembly_contigs.fa_assembly.RAST.CDS.1937_mRNA and bin38_IDBA_re-assembly_contigs.fa_assembly.RAST.CDS.1937)

Pentose and glucuronate interconversions
1. UTP:alpha-D-glucose-1-phosphate uridylyltransferase, EC 2.7.7.9
   UTP + Glucose-1-phosphate => PPi + UDP-glucose  (cytosol)
   Genes: bin38_IDBA_re-assembly_contigs.fa_assembly.RAST.CDS.2066 and bin38_IDBA_re-assembly_contigs.fa_assembly.RAST.CDS.1118_mRNA and bin38_IDBA_re-assembly_contigs.fa_assembly.RAST.CDS.2066_mRNA and bin38_IDBA_re-assembly_contigs.fa_assembly.RAST.CDS.1118
2. UDP-glucose:NAD+ 6-oxidoreductase, EC 1.1.1.22
   H2O + 2 NAD + UDP-glucose <=> 2 NADH + 3 H+ + UDPglucuronate  (cytosol)
   Genes: bin38_IDBA_re-assembly_contigs.fa_assembly.RAST.CDS.2216 and bin38_IDBA_re-assembly_contigs.fa_assembly.RAST.CDS.1545 and bin38_IDBA_re-assembly_contigs.fa_assembly.RAST.CDS.1545_mRNA and bin38_IDBA_re-assembly_contigs.fa_assembly.RAST.CDS.2216_mRNA

glycerol-3-phosphate to cytochrome bo oxidase electron transfer
1. sn-glycerol 3-phosphate:ubiquinone-8 oxidoreductase, EC 1.1.5.3, 1.1.99.5
   Glycerol-3-phosphate + Ubiquinone-8 => Glycerone-phosphate + Ubiquinol-8  (cytosol)
   Genes: bin38_IDBA_re-assembly_contigs.fa_assembly.RAST.CDS.1635_mRNA and bin38_IDBA_re-assembly_contigs.fa_assembly.RAST.CDS.1635
2. anaerobic glycerol-3-phosphate dehydrogenase, EC 1.1.5.3, 1.1.99.5
   Glycerol-3-phosphate + 2-Demethylmenaquinone 8 => Glycerone-phosphate + 2-Demethylmenaquinol 8  (cytosol)
   Genes: bin38_IDBA_re-assembly_contigs.fa_assembly.RAST.CDS.1635_mRNA and bin38_IDBA_re-assembly_contigs.fa_assembly.RAST.CDS.1635

superpathway of (Kdo)2-lipid A biosynthesis
1. D-arabinose-5-phosphate aldose-ketose-isomerase, EC 5.3.1.13
   D-Arabinose5-phosphate <=> D-Ribulose5-phosphate  (cytosol)
   Genes: bin38_IDBA_re-assembly_contigs.fa_assembly.RAST.CDS.1969 and bin38_IDBA_re-assembly_contigs.fa_assembly.RAST.CDS.1969_mRNA

Lipid A-core biosynthesis (E. coli K-12)
1. heptosyltransferase I (LPS core synthesis), EC 2.4.-.-
   3 H+ + kdo2-lipid a + ADP-L-glycero-D-manno-heptose <=> ADP + heptosyl-kdo2-lipidA  (cytosol)
   Genes: bin38_IDBA_re-assembly_contigs.fa_assembly.RAST.CDS.652

Cysteine Metabolism
1. O3-acetyl-L-serine:thiosulfate 2-amino-2-carboxyethyltransferase (reducing, L-cysteine-forming), EC 2.5.1.47, 2.5.1.49
   H2S2O3 + O-Acetyl-L-serine + trdrd => Acetate + H+ + Sulfite + L-Cysteine + trdox  (cytosol)
   Genes: bin38_IDBA_re-assembly_contigs.fa_assembly.RAST.CDS.1082_mRNA and bin38_IDBA_re-assembly_contigs.fa_assembly.RAST.CDS.1082

Taurine and hypotaurine metabolism
1. ATP:acetate phosphotransferase, EC 2.7.2.1, 2.7.2.15
   ATP + Acetate <=> ADP + Acetylphosphate  (cytosol)
   Genes: bin38_IDBA_re-assembly_contigs.fa_assembly.RAST.CDS.1883_mRNA and bin38_IDBA_re-assembly_contigs.fa_assembly.RAST.CDS.1883
2. acetyl-CoA:phosphate acetyltransferase, EC 2.3.1.8
   Phosphate + Acetyl-CoA <=> CoA + Acetylphosphate  (cytosol)
   Genes: bin38_IDBA_re-assembly_contigs.fa_assembly.RAST.CDS.98 and bin38_IDBA_re-assembly_contigs.fa_assembly.RAST.CDS.2119_mRNA and bin38_IDBA_re-assembly_contigs.fa_assembly.RAST.CDS.2119

Selenoamino acid metabolism
1. ATP:L-selenomethione S-adenosyltransferase, EC 2.5.1.6
   H2O + ATP + Selenomethionine => Phosphate + PPi + H+ + Se-Adenosylselenomethionine  (cytosol)
   Genes: bin38_IDBA_re-assembly_contigs.fa_assembly.RAST.CDS.2040_mRNA and bin38_IDBA_re-assembly_contigs.fa_assembly.RAST.CDS.2040

Transport, Peroxisomal
1. Ammonia transport via diffusion
   NH3 [extracellular space] <=> NH3 [cytosol]
   Genes: bin38_IDBA_re-assembly_contigs.fa_assembly.RAST.CDS.1243_mRNA and bin38_IDBA_re-assembly_contigs.fa_assembly.RAST.CDS.1243

L-lysine biosynthesis I
1. L-Aspartate-4-semialdehyde hydro-lyase (adding pyruvate and cyclizing), EC 4.2.1.52
   Pyruvate + L-Aspartate4-semialdehyde => 2 H2O + H+ + Dihydrodipicolinate  (cytosol)
   Genes: bin38_IDBA_re-assembly_contigs.fa_assembly.RAST.CDS.1127_mRNA and bin38_IDBA_re-assembly_contigs.fa_assembly.RAST.CDS.1127

Carbon fixation in photosynthetic organisms
1. Sedoheptulose 1,7-bisphosphate D-glyceraldehyde-3-phosphate-lyase, EC 4.1.2.13, 4.1.2.-
   Sedoheptulose 1,7-bisphosphate <=> Glycerone-phosphate + D-Erythrose4-phosphate  (cytosol)
   Genes: bin38_IDBA_re-assembly_contigs.fa_assembly.RAST.CDS.2210_mRNA and bin38_IDBA_re-assembly_contigs.fa_assembly.RAST.CDS.2210
2. D-Fructose 6-phosphate:D-glyceraldehyde-3-phosphate glycolaldehyde transferase, EC 2.2.1.1
   D-fructose-6-phosphate + Glyceraldehyde3-phosphate <=> D-Xylulose5-phosphate + D-Erythrose4-phosphate  (cytosol)
   Genes: (bin38_IDBA_re-assembly_contigs.fa_assembly.RAST.CDS.1104_mRNA and bin38_IDBA_re-assembly_contigs.fa_assembly.RAST.CDS.1104) or (bin38_IDBA_re-assembly_contigs.fa_assembly.RAST.CDS.1105 and bin38_IDBA_re-assembly_contigs.fa_assembly.RAST.CDS.1105_mRNA)

Aminobenzoate degradation
1. Acylamide aminohydrolase, EC 3.5.1.4
   H2O + Benzamide => NH3 + Benzoate  (cytosol)
   Genes: bin38_IDBA_re-assembly_contigs.fa_assembly.RAST.CDS.1712 and bin38_IDBA_re-assembly_contigs.fa_assembly.RAST.CDS.1712_mRNA
2. 4-Nitrophenyl phosphate phosphohydrolase, EC 3.1.3.1, 3.1.3.41, 3.1.3.2
   H2O + 4-Nitrophenyl phosphate => Phosphate + PNP  (cytosol)
   Genes: bin38_IDBA_re-assembly_contigs.fa_assembly.RAST.CDS.2564_mRNA and bin38_IDBA_re-assembly_contigs.fa_assembly.RAST.CDS.2564 and bin38_IDBA_re-assembly_contigs.fa_assembly.RAST.CDS.552_mRNA and bin38_IDBA_re-assembly_contigs.fa_assembly.RAST.CDS.552

Synthesis and degradation of ketone bodies
1. acetyl-CoA:acetoacetyl-CoA C-acetyltransferase (thioester-hydrolysing, carboxymethyl-forming), EC 2.3.3.10, 4.1.3.5
   H2O + Acetyl-CoA + Acetoacetyl-CoA => CoA + H+ + HMG-CoA  (cytosol)
   Genes: bin38_IDBA_re-assembly_contigs.fa_assembly.RAST.CDS.415_mRNA and bin38_IDBA_re-assembly_contigs.fa_assembly.RAST.CDS.415

Purine and Pyrimidine Biosynthesis
1. guanylate kinase (GMP:dATP)
   H+ + dATP + GMP <=> GDP + dADP  (cytosol)
   Genes: bin38_IDBA_re-assembly_contigs.fa_assembly.RAST.CDS.870 and bin38_IDBA_re-assembly_contigs.fa_assembly.RAST.CDS.870_mRNA

Murein Biosynthesis
1. murein D,D-carboxypeptidase (murein5p4p) (periplasm), EC 3.4.16.4
   H2O + two linked disacharide pentapeptide and tetrapeptide murein units (uncrosslinked, middle of chain) <=> D-Alanine + two linked disacharide tetrapeptide murein units (uncrosslinked, middle of chain)  (cytosol)
   Genes: bin38_IDBA_re-assembly_contigs.fa_assembly.RAST.CDS.2402 and bin38_IDBA_re-assembly_contigs.fa_assembly.RAST.CDS.2041 and bin38_IDBA_re-assembly_contigs.fa_assembly.RAST.CDS.2402_mRNA and bin38_IDBA_re-assembly_contigs.fa_assembly.RAST.CDS.286 and bin38_IDBA_re-assembly_contigs.fa_assembly.RAST.CDS.286_mRNA and bin38_IDBA_re-assembly_contigs.fa_assembly.RAST.CDS.2041_mRNA
2. murein D,D-carboxypeptidase (murein5px4p) (periplasm), EC 3.4.16.4
   H2O + two disacharide linked murein units, pentapeptide crosslinked tetrapeptide (A2pm->D-ala) (middle of chain) <=> D-Alanine + two disacharide linked murein units, tetrapeptide corsslinked tetrapeptide (A2pm->D-ala) (middle of chain)  (cytosol)
   Genes: bin38_IDBA_re-assembly_contigs.fa_assembly.RAST.CDS.2402 and bin38_IDBA_re-assembly_contigs.fa_assembly.RAST.CDS.2041 and bin38_IDBA_re-assembly_contigs.fa_assembly.RAST.CDS.2402_mRNA and bin38_IDBA_re-assembly_contigs.fa_assembly.RAST.CDS.286 and bin38_IDBA_re-assembly_contigs.fa_assembly.RAST.CDS.286_mRNA and bin38_IDBA_re-assembly_contigs.fa_assembly.RAST.CDS.2041_mRNA

Biotin metabolism
1. Biotin:CoA ligase (AMP-forming), EC 6.3.4.9, 6.3.4.10, 6.3.4.11, 6.2.1.11, 6.3.4.15
   ATP + BIOT => PPi + Biotinyl-5-AMP  (cytosol)
   Genes: bin38_IDBA_re-assembly_contigs.fa_assembly.RAST.CDS.606
2. Biotinyl-5'-AMP:apo-[carboxylase] ligase (AMP-forming), EC 6.3.4.10, 6.3.4.9, 6.3.4.11, 6.3.4.15
   Biotinyl-5-AMP + Apo-[carboxylase] <=> AMP + H+ + Holo-[carboxylase]  (cytosol)
   Genes: bin38_IDBA_re-assembly_contigs.fa_assembly.RAST.CDS.606

superoxide radicals degradation
1. Superoxide:superoxide oxidoreductase, EC 1.15.1.1
   O2 + H2O2 => 2 H+ + 2 O2-  (cytosol)
   Genes: bin38_IDBA_re-assembly_contigs.fa_assembly.RAST.CDS.1177 and bin38_IDBA_re-assembly_contigs.fa_assembly.RAST.CDS.1177_mRNA

Lysine degradation
1. L-Lysine 2,3-aminomutase, EC 5.4.3.2
   L-Lysine <=> L-beta-Lysine  (cytosol)
   Genes: bin38_IDBA_re-assembly_contigs.fa_assembly.RAST.CDS.2115 and bin38_IDBA_re-assembly_contigs.fa_assembly.RAST.CDS.2115_mRNA
2. 6-Amino-2-oxohexanoate cyclation
   2-Oxo-6-aminocaproate => H2O + H+ + delta1-Piperideine-2-carboxylate  (cytosol)

Respiration
1. polyphosphate kinase, EC 2.7.4.1
   ATP + Phosphate <=> ADP + PPi  (cytosol)
   Genes: bin38_IDBA_re-assembly_contigs.fa_assembly.RAST.CDS.2175_mRNA and bin38_IDBA_re-assembly_contigs.fa_assembly.RAST.CDS.2175
2. polyphosphate kinase, EC 2.7.4.1
   ATP + PPi + H+ <=> ADP + Triphosphate  (cytosol)
   Genes: bin38_IDBA_re-assembly_contigs.fa_assembly.RAST.CDS.2175_mRNA and bin38_IDBA_re-assembly_contigs.fa_assembly.RAST.CDS.2175

Oxidoreduction of electron transfer metabolites
1. NADH dehydrogenase (ubiquinone-8 & 3.5 protons), EC 1.6.5.3
   NADH [cytosol] + 4.5 H+ [cytosol] + Ubiquinone-8 [cytosol] => NAD [cytosol] + 3.5 H+ [extracellular space] + Ubiquinol-8 [cytosol]
   Genes: bin38_IDBA_re-assembly_contigs.fa_assembly.RAST.CDS.1463 and bin38_IDBA_re-assembly_contigs.fa_assembly.RAST.CDS.1463_mRNA

rubber biosynthesis
1. Farnesyl diphosphate:Isopentenyl diphosphate farnesyl cistransferase, EC 2.5.1.-
   Isopentenyldiphosphate + Farnesyldiphosphate => PPi + H+ + trans,trans,cis-Geranylgeranyl diphosphate  (cytosol)
   Genes: bin38_IDBA_re-assembly_contigs.fa_assembly.RAST.CDS.223 and bin38_IDBA_re-assembly_contigs.fa_assembly.RAST.CDS.223_mRNA

Lipids
1. acyl-CoA dehydrogenase (hexadecanoyl-CoA)
   NADH + H+ + (2E)-Hexadecenoyl-CoA => NAD + Palmitoyl-CoA  (cytosol)
   Genes: bin38_IDBA_re-assembly_contigs.fa_assembly.RAST.CDS.205_mRNA and bin38_IDBA_re-assembly_contigs.fa_assembly.RAST.CDS.205

D-Glutamine and D-glutamate metabolism
1. UDP-N-acetylmuramate:L-alanine ligase (ADP-forming), EC 6.3.2.8
   ATP + L-Alanine + UDP-MurNAc => ADP + Phosphate + H+ + UDP-N-acetylmuramoyl-L-alanine  (cytosol)
   Genes: (bin38_IDBA_re-assembly_contigs.fa_assembly.RAST.CDS.2235_mRNA and bin38_IDBA_re-assembly_contigs.fa_assembly.RAST.CDS.2235) or (bin38_IDBA_re-assembly_contigs.fa_assembly.RAST.CDS.1045 and bin38_IDBA_re-assembly_contigs.fa_assembly.RAST.CDS.1045_mRNA)
2. UDP-N-acetylmuramoyl-L-alanine:D-glutamate ligase(ADP-forming), EC 6.3.2.9
   ATP + D-Glutamate + UDP-N-acetylmuramoyl-L-alanine => ADP + Phosphate + H+ + UDP-N-acetylmuramoyl-L-alanyl-D-glutamate  (cytosol)
   Genes: bin38_IDBA_re-assembly_contigs.fa_assembly.RAST.CDS.75_mRNA and bin38_IDBA_re-assembly_contigs.fa_assembly.RAST.CDS.75

Glutathione metabolism
1. L-cysteinylglycine dipeptidase, EC 3.4.11.1, 3.4.11.2, 3.4.13.18, 3.4.13.-, 3.4.11.23
   H2O + Cys-Gly <=> Glycine + L-Cysteine  (cytosol)
   Genes: bin38_IDBA_re-assembly_contigs.fa_assembly.RAST.CDS.1937_mRNA and bin38_IDBA_re-assembly_contigs.fa_assembly.RAST.CDS.1937
2. Glutathione:hydrogen-peroxide oxidoreductase, EC 1.11.1.9
   H2O2 + 2 GSH => 2 H2O + Oxidized glutathione  (cytosol)
   Genes: bin38_IDBA_re-assembly_contigs.fa_assembly.RAST.CDS.1633

molybdenum cofactor biosynthesis
1. ATP phosphohydrolase (molybdate-importing), EC 3.6.3.29
   H2O [cytosol] + ATP [cytosol] + Molybdate [extracellular space] => ADP [cytosol] + Phosphate [cytosol] + H+ [cytosol] + Molybdate [cytosol]
   Genes: bin38_IDBA_re-assembly_contigs.fa_assembly.RAST.CDS.368_mRNA and bin38_IDBA_re-assembly_contigs.fa_assembly.RAST.CDS.368
2. adenylyltransferase and sulfurtransferase MOCS3, EC 2.7.7.80
   PPi + Carboxyadenylated-MPT-synthases => ATP + MPT-Synthases [c0]  (cytosol)
   Genes: bin38_IDBA_re-assembly_contigs.fa_assembly.RAST.CDS.1358 and bin38_IDBA_re-assembly_contigs.fa_assembly.RAST.CDS.1358_mRNA

heterolactic fermentation
1. rxn11040, EC 1.1.1.343, 1.1.1.44
   NAD + 6-Phospho-D-gluconate => NADH + CO2 + D-Ribulose5-phosphate  (cytosol)
   Genes: bin38_IDBA_re-assembly_contigs.fa_assembly.RAST.CDS.1185 and bin38_IDBA_re-assembly_contigs.fa_assembly.RAST.CDS.1185_mRNA

Butanoate metabolism
1. Acetoacetate:CoA ligase (AMP-forming), EC 6.2.1.16
   ATP + CoA + Acetoacetate => PPi + AMP + H+ + Acetoacetyl-CoA  (cytosol)
   Genes: bin38_IDBA_re-assembly_contigs.fa_assembly.RAST.CDS.2004_mRNA and bin38_IDBA_re-assembly_contigs.fa_assembly.RAST.CDS.2082 and bin38_IDBA_re-assembly_contigs.fa_assembly.RAST.CDS.1962_mRNA and bin38_IDBA_re-assembly_contigs.fa_assembly.RAST.CDS.2082_mRNA and bin38_IDBA_re-assembly_contigs.fa_assembly.RAST.CDS.2004 and bin38_IDBA_re-assembly_contigs.fa_assembly.RAST.CDS.1962
2. (S)-2-Hydroxy-2-methyl-3-oxobutanoate carboxy-lyase, EC 4.1.1.5
   H+ + (2S)-2-hydroxy-2-methyl-3-oxobutanoate => CO2 + (-)-acetoin  (cytosol)
   Genes: bin38_IDBA_re-assembly_contigs.fa_assembly.RAST.CDS.2474_mRNA and bin38_IDBA_re-assembly_contigs.fa_assembly.RAST.CDS.2474

aerobic respiration I (cytochrome c)
1. dihydronicotinamide adenine dinucleotide-coenzyme Q reductase, EC 1.6.5.3, 1.6.5.2, 1.6.5.9
   NADH + H+ + Ubiquinone-8 => NAD + Ubiquinol-8  (cytosol)
   Genes: bin38_IDBA_re-assembly_contigs.fa_assembly.RAST.CDS.2077_mRNA and bin38_IDBA_re-assembly_contigs.fa_assembly.RAST.CDS.2077

enterobacterial common antigen biosynthesis
1. UDP-N-acetyl-D-glucosamine:undecaprenyl-phosphate N-acetyl-D-glucosamine phosphotransferase, EC 2.7.8.33
   UDP-N-acetylglucosamine + Undecaprenylphosphate <=> UMP + Undecaprenyl diphospho N-acetyl-glucosamine  (cytosol)
   Genes: bin38_IDBA_re-assembly_contigs.fa_assembly.RAST.CDS.1872_mRNA and bin38_IDBA_re-assembly_contigs.fa_assembly.RAST.CDS.1872

pyruvate fermentation to hexanol (engineered)
1. trans-2-hexenoyl-CoA  reductase (NAD+), EC 1.3.1.44
   NADH + H+ + (2E)-Hexenoyl-CoA => NAD + Hexanoyl-CoA  (cytosol)
   Genes: bin38_IDBA_re-assembly_contigs.fa_assembly.RAST.CDS.205_mRNA and bin38_IDBA_re-assembly_contigs.fa_assembly.RAST.CDS.205

beta-Alanine metabolism
1. L-aspartate 1-carboxy-lyase (beta-alanine-forming), EC 4.1.1.11, 4.1.1.15
   L-Aspartate + H+ => CO2 + beta-Alanine  (cytosol)
   Genes: bin38_IDBA_re-assembly_contigs.fa_assembly.RAST.CDS.39_mRNA and bin38_IDBA_re-assembly_contigs.fa_assembly.RAST.CDS.39
2. (R)-Pantoate:beta-alanine ligase (AMP-forming), EC 6.3.2.1
   ATP + beta-Alanine + Pantoate => PPi + AMP + 2 H+ + PAN  (cytosol)
   Genes: bin38_IDBA_re-assembly_contigs.fa_assembly.RAST.CDS.1133 and bin38_IDBA_re-assembly_contigs.fa_assembly.RAST.CDS.1133_mRNA

long-chain fatty acid activation
1. acyl-coenzyme A ligase, EC 6.2.1.3
   ATP + CoA + ocdca => PPi + AMP + H+ + strcoa  (cytosol)
   Genes: bin38_IDBA_re-assembly_contigs.fa_assembly.RAST.CDS.2004_mRNA and bin38_IDBA_re-assembly_contigs.fa_assembly.RAST.CDS.2082 and bin38_IDBA_re-assembly_contigs.fa_assembly.RAST.CDS.1962_mRNA and bin38_IDBA_re-assembly_contigs.fa_assembly.RAST.CDS.2082_mRNA and bin38_IDBA_re-assembly_contigs.fa_assembly.RAST.CDS.2004 and bin38_IDBA_re-assembly_contigs.fa_assembly.RAST.CDS.1962
2. acyl-coenzyme A ligase, EC 6.2.1.3
   ATP + CoA + Myristic acid => PPi + AMP + H+ + Myristoyl-CoA  (cytosol)
   Genes: bin38_IDBA_re-assembly_contigs.fa_assembly.RAST.CDS.2004_mRNA and bin38_IDBA_re-assembly_contigs.fa_assembly.RAST.CDS.2082 and bin38_IDBA_re-assembly_contigs.fa_assembly.RAST.CDS.1962_mRNA and bin38_IDBA_re-assembly_contigs.fa_assembly.RAST.CDS.2082_mRNA and bin38_IDBA_re-assembly_contigs.fa_assembly.RAST.CDS.2004 and bin38_IDBA_re-assembly_contigs.fa_assembly.RAST.CDS.1962

Styrene degradation
1. AMID5, EC 3.5.1.4
   H2O + Acrylamide => NH3 + Acrylate  (cytosol)
   Genes: bin38_IDBA_re-assembly_contigs.fa_assembly.RAST.CDS.1712 and bin38_IDBA_re-assembly_contigs.fa_assembly.RAST.CDS.1712_mRNA

Nucleotide Metabolism
1. adenylate kinase (Inorganic triphosphate)
   AMP + Triphosphate <=> ADP + PPi  (cytosol)
   Genes: bin38_IDBA_re-assembly_contigs.fa_assembly.RAST.CDS.170 and bin38_IDBA_re-assembly_contigs.fa_assembly.RAST.CDS.170_mRNA

Other Amino Acid Metabolism
1. Acetamide amidohydrolase, EC 3.5.1.4
   H2O + Acetamide => NH3 + Acetate  (cytosol)
   Genes: bin38_IDBA_re-assembly_contigs.fa_assembly.RAST.CDS.1712 and bin38_IDBA_re-assembly_contigs.fa_assembly.RAST.CDS.1712_mRNA

9-decynoate biosynthesis
1. acyl-[acyl-carrier-protein] synthetase  (n-C10:0), EC 6.2.1.20
   ATP + Decanoate + ACP => PPi + AMP + H+ + Decanoyl-ACP  (cytosol)
   Genes: bin38_IDBA_re-assembly_contigs.fa_assembly.RAST.CDS.1414_mRNA and bin38_IDBA_re-assembly_contigs.fa_assembly.RAST.CDS.1414

sedoheptulose bisphosphate bypass
1. ATP:Sedoheptulose 7-phosphate 1-phosphotransferase, EC 2.7.1.11
   ATP + Sedoheptulose7-phosphate => ADP + H+ + Sedoheptulose 1,7-bisphosphate  (cytosol)
   Genes: bin38_IDBA_re-assembly_contigs.fa_assembly.RAST.CDS.1473_mRNA and bin38_IDBA_re-assembly_contigs.fa_assembly.RAST.CDS.1473

Benzoate degradation
1. 4-Carboxymethylbut-3-en-4-olide enol-lactonohydrolase, EC 3.1.1.24
   H2O + 3-oxoadipate-enol-lactone => H+ + 3-Oxoadipate  (cytosol)
   Genes: bin38_IDBA_re-assembly_contigs.fa_assembly.RAST.CDS.2536 and bin38_IDBA_re-assembly_contigs.fa_assembly.RAST.CDS.2536_mRNA

pentose phosphate pathway (oxidative branch) I
1. D-glucose-6-phosphate:NADP+ 1-oxidoreductase, EC 1.1.1.363, 1.1.1.49
   NADP + D-glucose-6-phosphate => NADPH + H+ + 6-phospho-D-glucono-1-5-lactone  (cytosol)
   Genes: bin38_IDBA_re-assembly_contigs.fa_assembly.RAST.CDS.1186 and bin38_IDBA_re-assembly_contigs.fa_assembly.RAST.CDS.1186_mRNA

Fatty acid activation
1. fatty-acid--CoA ligase (octadecenoate)
   ATP + CoA + octadecenoate => PPi + AMP + Octadecenoyl-CoA  (cytosol)
   Genes: bin38_IDBA_re-assembly_contigs.fa_assembly.RAST.CDS.2004_mRNA and bin38_IDBA_re-assembly_contigs.fa_assembly.RAST.CDS.2082 and bin38_IDBA_re-assembly_contigs.fa_assembly.RAST.CDS.1962_mRNA and bin38_IDBA_re-assembly_contigs.fa_assembly.RAST.CDS.2082_mRNA and bin38_IDBA_re-assembly_contigs.fa_assembly.RAST.CDS.2004 and bin38_IDBA_re-assembly_contigs.fa_assembly.RAST.CDS.1962

Nucleotide Salvage Pathway
1. Nucleoside triphosphate pyrophosphorylase (dttp), EC 3.6.1.-
   H2O + TTP => PPi + 2 H+ + dTMP  (cytosol)
   Genes: bin38_IDBA_re-assembly_contigs.fa_assembly.RAST.CDS.358 and bin38_IDBA_re-assembly_contigs.fa_assembly.RAST.CDS.358_mRNA
2. ATP aminohydrolase, EC 3.5.4.18
   H2O + ATP + H+ => NH3 + ITP  (cytosol)

Xylene degradation
1. propanal:NAD+ oxidoreductase (CoA-acylating), EC 1.2.1.-, 1.2.1.87
   NAD + CoA + Propanal <=> NADH + H+ + Propionyl-CoA  (cytosol)
   Genes: bin38_IDBA_re-assembly_contigs.fa_assembly.RAST.CDS.975_mRNA and bin38_IDBA_re-assembly_contigs.fa_assembly.RAST.CDS.975

hydrogen oxidation II (aerobic, NAD)
1. Hydrogen:NAD+ oxidoreductase, EC 1.12.1.5, 1.12.1.2
   NAD + H2 => NADH + H+  (cytosol)
   Genes: bin38_IDBA_re-assembly_contigs.fa_assembly.RAST.CDS.327 and bin38_IDBA_re-assembly_contigs.fa_assembly.RAST.CDS.327_mRNA

pyruvate fermentation to acetate and lactate I
1. pyruvate:NAD+ 2-oxidoreductase (CoA-acetylating), EC 1.8.1.4, 1.2.1.-, 1.2.4.1, 2.3.1.12
   NAD + CoA + Pyruvate => NADH + CO2 + Acetyl-CoA  (cytosol)
   Genes: bin38_IDBA_re-assembly_contigs.fa_assembly.RAST.CDS.1115 and bin38_IDBA_re-assembly_contigs.fa_assembly.RAST.CDS.1115_mRNA

S-methyl-5'-thioadenosine degradation III
1. S-methyl-5'-thioadenosine amidohydrolase, EC 3.5.4.31
   H2O + H+ + 5-Methylthioadenosine <=> NH3 + 5'-Deoxy-5'-methylthioinosine  (cytosol)
   Genes: bin38_IDBA_re-assembly_contigs.fa_assembly.RAST.CDS.556 or bin38_IDBA_re-assembly_contigs.fa_assembly.RAST.CDS.556

thiamine diphosphate biosynthesis I (E. coli)
1. thiamin phosphate synthase, EC 2.5.1.3
   2 H+ + 4-Amino-2-methyl-5-diphosphomethylpyrimidine + (2R,5Z)-4-methyl-5-[2-(phosphonatooxy)ethylidene]-2,5-dihydro-1,3-thiazole-2-carboxylate => CO2 + PPi + Thiamine phosphate  (cytosol)
   Genes: bin38_IDBA_re-assembly_contigs.fa_assembly.RAST.CDS.1629 and bin38_IDBA_re-assembly_contigs.fa_assembly.RAST.CDS.1629_mRNA

thioredoxin pathway
1. NADPH-thioredoxin reductase, EC 1.8.1.9
   NADP + Red-Thioredoxin <=> NADPH + H+ + Ox-Thioredoxin  (cytosol)
   Genes: bin38_IDBA_re-assembly_contigs.fa_assembly.RAST.CDS.2109_mRNA and bin38_IDBA_re-assembly_contigs.fa_assembly.RAST.CDS.2109

glycogen degradation I
1. maltodextrin phosphorylase, EC 2.4.1.1
   Phosphate + Maltotetraose <=> Glucose-1-phosphate + Amylotriose  (cytosol)
   Genes: bin38_IDBA_re-assembly_contigs.fa_assembly.RAST.CDS.2453 and bin38_IDBA_re-assembly_contigs.fa_assembly.RAST.CDS.2453_mRNA

thiazole component of thiamine diphosphate biosynthesis I
1. cysteine:[ThiI sulfur-carrier protein]-L-cysteine sulfurtransferase desulfurase
   L-Cysteine + Sulfur-Carrier-Proteins-ThiI => L-Alanine + C15812  (cytosol)
   Genes: bin38_IDBA_re-assembly_contigs.fa_assembly.RAST.CDS.2090 and bin38_IDBA_re-assembly_contigs.fa_assembly.RAST.CDS.1501 and bin38_IDBA_re-assembly_contigs.fa_assembly.RAST.CDS.2090_mRNA

Transport, Endoplasmic Reticular
1. O2 transport via diffusion
   O2 [extracellular space] => O2 [cytosol]

aminopropanol phosphate biosynthesis II
1. L-2-amino-3-oxobutanoate decarboxylation (spontaneous)
   H+ + L-2-Amino-acetoacetate => CO2 + Aminoacetone  (cytosol)

L-lysine degradation VII
1. RXN-8243
   H2O2 + 2-Oxo-6-aminocaproate => H2O + CO2 + 5-Aminopentanoate  (cytosol)

Transport, Nuclear
1. CoA transporter
   CoA [extracellular space] => CoA [cytosol]

superpathway of phospholipid biosynthesis I (bacteria)
1. acyl-CoA:sn-glycerol-3-phosphate 1-O-acyltransferase, EC 2.3.1.15
   Glycerol-3-phosphate + strcoa => CoA + 1-octadecanoyl-sn-glycerol 3-phosphate  (cytosol)

Fatty acid oxidation
1. hexadecenoyl-coa cis-trans isomerization, EC 5.3.3.8
   Hexadecenoyl-CoA => H+ + (2E)-Hexadecenoyl-CoA  (cytosol)

Fatty Acid Metabolism
1. Fatty acid oxidation (n-C16:1)
   7 NADH + PPi + AMP + 8 Acetyl-CoA + 2 H+ + 6 FADH2 => 7 H2O + ATP + 7 NAD + 8 CoA + 6 FAD + hexadecenoate  (cytosol)

Citric Acid Cycle
1. fumarate reductase, EC 1.3.99.1
   Fumarate + 2-Demethylmenaquinol 8 => Succinate + 2-Demethylmenaquinone 8  (cytosol)